Path2Models BMID000000141949: Pentose phosphate pathway
Organism: Methanocaldococcus infernus (strain DSM 11812 / JCM 15783 / ME)
16 reactions and 23 genes.
The model assigns no subsystems; reactions are grouped by the KEGG pathway of their KEGG reaction, so a group may be only a fragment of its pathway. Arrows are two-way because the pipeline did not curate directions.

- D-fructofuranose 1,6-bisphosphate(4-) ⇌ D-glyceraldehyde 3-phosphate + glycerone phosphate in the intracellular. D-fructose-1,6-bisphosphate D-glyceraldehyde-3-phosphate-lyase (glycerone-phosphate-forming) (EC 4.1.2.13), encoded by METIN_RS00080 or METIN_RS01775 or fbp or MetaCyc_GHL3_16_MONOMER or MetaCyc_GHL3_359_MONOMER.
- sedoheptulose 7-phosphate(2-) + D-glyceraldehyde 3-phosphate ⇌ D-xylulose 5-phosphate(2-) + D-ribose 5-phosphate in the intracellular. Sedoheptulose-7-phosphate:D-glyceraldehyde-3-phosphate glycolaldehyde transferase (EC 2.2.1.1), encoded by METIN_RS00910 or METIN_RS06455.
- H(+) + AMP + 5-phosphoribosyl diphosphate ⇌ ATP + D-ribose 5-phosphate in the intracellular. ATP:D-ribose-5-phosphate diphosphotransferase (EC 2.7.6.1), encoded by METIN_RS04580 or MetaCyc_GHL3_934_MONOMER.
- D-ribulose 5-phosphate(2-) ⇌ D-ribose 5-phosphate in the intracellular. D-ribose-5-phosphate aldose-ketose-isomerase (EC 5.3.1.20, 5.3.1.6), encoded by rpiA or MetaCyc_GHL3_691_MONOMER.
- D-xylulose 5-phosphate(2-) ⇌ D-ribulose 5-phosphate(2-) in the intracellular. D-Ribulose-5-phosphate 3-epimerase (EC 5.1.3.1), encoded by rpe or MetaCyc_GHL3_188_MONOMER.
- D-ribulose 5-phosphate(2-) + formaldehyde ⇌ D-arabino-hex-3-ulose 6-phosphate(2-) in the intracellular. D-arabino-hex-3-ulose-6-phosphate formaldehyde-lyase (D-ribulose-5-phosphate-forming) (EC 4.1.2.-, 4.1.2.43), encoded by METIN_RS06465 or METIN_RS07310.
- beta-D-fructofuranose 6-phosphate(2-) ⇌ D-arabino-hex-3-ulose 6-phosphate(2-) in the intracellular. D-arabino-hex-3-ulose-6-phosphate isomerase (EC 5.3.1.27), encoded by METIN_RS03795.
- D-xylulose 5-phosphate(2-) + D-erythrose 4-phosphate(2-) ⇌ D-glyceraldehyde 3-phosphate + beta-D-fructofuranose 6-phosphate(2-) in the intracellular. D-Fructose 6-phosphate:D-glyceraldehyde-3-phosphate glycolaldehyde transferase (EC 2.2.1.1), encoded by METIN_RS00910 or METIN_RS06455.
- D-erythrose 4-phosphate(2-) + beta-D-fructofuranose 6-phosphate(2-) ⇌ sedoheptulose 7-phosphate(2-) + D-glyceraldehyde 3-phosphate in the intracellular. sedoheptulose-7-phosphate:D-glyceraldehyde-3-phosphate glyceronetransferase (EC 2.2.1.2), encoded by fsa or MetaCyc_GHL3_1382_MONOMER.
- H2O + NADP(+) + D-glyceraldehyde 3-phosphate ⇌ 2 H(+) + 3-phospho-D-glycerate + NADPH in the intracellular. D-glyceraldehyde 3-phosphate:NADP+ oxidoreductase (EC 1.2.1.9), encoded by METIN_RS00305.
- H2O + D-fructofuranose 1,6-bisphosphate(4-) ⇌ beta-D-fructofuranose 6-phosphate(2-) + phosphate in the intracellular. D-Fructose-1,6-bisphosphate 1-phosphohydrolase (EC 3.1.3.11), encoded by fbp or pfkC.
- beta-D-fructofuranose 6-phosphate(2-) ⇌ alpha-D-glucose 6-phosphate(2-) in the intracellular. alpha-D-Glucose 6-phosphate ketol-isomerase (EC 5.3.1.9), encoded by pgi.
- alpha-D-glucose 6-phosphate(2-) ⇌ beta-D-glucose 6-phosphate(2-) in the intracellular. alpha-D-Glucose 6-phosphate ketol-isomerase (EC 5.1.3.15, 5.3.1.9), encoded by pgi.
- H(+) + AMP + D-fructofuranose 1,6-bisphosphate(4-) ⇌ ADP + beta-D-fructofuranose 6-phosphate(2-) in the intracellular. ADP:D-fructose-6-phosphate 1-phosphotransferase (EC 2.7.1.146), encoded by pfkC or fbp or MetaCyc_GHL3_229_MONOMER.
- H(+) + D-fructofuranose 1,6-bisphosphate(4-) + ADP ⇌ ATP + beta-D-fructofuranose 6-phosphate(2-) in the intracellular. ATP:D-fructose-6-phosphate 1-phosphotransferase (EC 2.7.1.11), encoded by pfkC or fbp.
- 5-phosphoribosyl diphosphate + ADP ⇌ ATP + alpha-D-ribose 1,5-bisphosphate in the intracellular. ATP:ribose-1,5-bisphosphate phosphotransferase (EC 2.7.4.23), encoded by MetaCyc_GHL3_765_MONOMER.

Genes: METIN_RS00080, METIN_RS01775, fbp, MetaCyc_GHL3_16_MONOMER, MetaCyc_GHL3_359_MONOMER, pfkC, pgi, MetaCyc_GHL3_229_MONOMER, METIN_RS04580, MetaCyc_GHL3_934_MONOMER, METIN_RS00910, METIN_RS06455, rpiA, MetaCyc_GHL3_691_MONOMER, rpe, MetaCyc_GHL3_188_MONOMER, fsa, MetaCyc_GHL3_1382_MONOMER, METIN_RS06465, METIN_RS07310, METIN_RS03795, METIN_RS00305, MetaCyc_GHL3_765_MONOMER